One subsystem of Novosphingobium aricivorans DSM 12444 (complicatedZ/CGP), a genome-scale metabolic model of Novosphingobium aromaticivorans DSM 12444: 10 reactions and 9 genes.

reaction | equation | compartment | EC | gene rule | PMID
1,4-beta-D-Glucan glucohydrolase | cellobiose + Water -> 2 D-glucose | cytosol | 3.2.1.21 | SARO_RS08075 or SARO_RS08655 | -
beta-glucosidase (methyl-alpha-D-glucoside) | Water + alpha-Methyl-D-glucoside <-> D-glucose + methanol | cytosol | 3.2.1.21 | SARO_RS08655 or SARO_RS08075 | -
beta-glucosidase | Water + beta-Methylglucoside <-> D-glucose + methanol | cytosol | 3.2.1.21 | SARO_RS08075 or SARO_RS08655 | -
beta-fructofuranosidase | Water + Sucrose 6-phosphate -> D-Fructose + D-Glucose 6-phosphate | cytosol | 3.2.1.26 | - | -
alpha,alpha-trehalose-phosphate synthase (UDP-forming) | D-Glucose 6-phosphate + UDPglucose -> proton + alpha,alpha-Trehalose 6-phosphate + UDP | cytosol | 2.4.1.15 | SARO_RS07545 | -
trehalose-phosphatase | Water + alpha,alpha-Trehalose 6-phosphate -> hydrogenphosphate + Trehalose | cytosol | 3.1.3.12 | SARO_RS07535 | -
glycogen synthase (ADPGlc) | ADP alpha-D-glucoside(2-) -> ADP + Glycogen + proton | cytosol | 2.4.1.21 | SARO_RS08305 | -
glycogen phosphorylase | Glycogen + hydrogenphosphate -> D-Glucose 1-phosphate | cytosol | - | SARO_RS08320 | -
Alpha-Glucosidase | Water + Maltose -> 2 D-glucose | cytosol | 3.2.1.20 | SARO_RS09465 or SARO_RS09475 or SARO_RS09470 | -
maltose-6-phosphate hydrolase | Water + Maltose 6-phosphate -> D-Glucose 6-phosphate + D-glucose | cytosol | 3.2.1.122 | - | -

Subsystem: Starch and sucrose metabolism